Pathway: Biosynthesis of secondary metabolites - Enterococcus faecalis DENG1 (part 2 of 2)
KEGG pathway efn01110
Organism: Enterococcus faecalis DENG1 (Prokaryotes > Bacteria > Bacilli > Enterococcus)
Derived from the reference map by orthology, which does not show that the pathway is active here.

Further reactions
* L-Cystathionine <=> L-Homocysteine. L-Cystathionine + H2O <=> L-Homocysteine + Ammonia + Pyruvate (R01286, EC 4.4.1.13). Catalysed by cysteine-S-conjugate beta-lyase: metC (DENG_00275); cysteine-S-conjugate beta-lyase: patB (DENG_00028), patB (DENG_02795).
* 2-Oxo-5-methylthiopentanoic acid <=> Homomethionine. 2-Oxo-5-methylthiopentanoic acid + L-Amino acid <=> Homomethionine + 2-Oxo acid (R08622, EC 2.6.1.-). Catalysed by branched-chain amino acid aminotransferase: ilvE.
* D-Glycerate <=> 2-Phospho-D-glycerate. D-Glycerate + ATP <=> 2-Phospho-D-glycerate + ADP (R08572, EC 2.7.1.165). Catalysed by glycerate 2-kinase: glxK (DENG_02580).
* 2-Phospho-D-glycerate <=> Phosphoenolpyruvate. 2-Phospho-D-glycerate <=> Phosphoenolpyruvate + H2O (R00658, EC 4.2.1.11). Catalysed by enolase 1/2/3: eno (DENG_02118).
* 2-Phospho-D-glycerate <=> 3-Phospho-D-glycerate (R01518, EC 5.4.2.11). Catalysed by 2,3-bisphosphoglycerate-dependent phosphoglycerate mutase: gpmA (DENG_00171), gpmA (DENG_00610).
* Ammonia <=> Carbamoyl phosphate. ATP + Ammonia + HCO3- <=> ADP + Carbamoyl phosphate + H2O (R00150, EC 2.7.2.2). Catalysed by carbamate kinase: arcC (DENG_00109), arcC (DENG_00374), arcC (DENG_00785), arcC (DENG_02513).
* Ammonia <=> L-Glutamine. L-Glutamine + H2O <=> L-Glutamate + Ammonia (R00256, EC 3.5.1.2, 6.3.5.5). Catalysed by carbamoyl-phosphate synthase large subunit: carB; carbamoyl-phosphate synthase small subunit: carA; phosphoribosylformylglycinamidine synthase subunit PurQ / glutaminase: purL (DENG_01966).
* L-Proline <=> (S)-1-Pyrroline-5-carboxylate. L-Proline + NAD+ <=> (S)-1-Pyrroline-5-carboxylate + NADH + H+ (R01248, EC 1.5.1.2). Catalysed by pyrroline-5-carboxylate reductase: proC (DENG_01018), proC (DENG_02378).
* L-Proline <=> (S)-1-Pyrroline-5-carboxylate. L-Proline + NADP+ <=> (S)-1-Pyrroline-5-carboxylate + NADPH + H+ (R01251, EC 1.5.1.2). Catalysed by pyrroline-5-carboxylate reductase: proC.
* ATP + Glycerol <=> ADP + sn-Glycerol 3-phosphate (R00847, EC 2.7.1.30). Catalysed by glycerol kinase: glpK (DENG_02089).
* Links Glycerol and Glycerone. Glycerol + NAD+ <=> Glycerone + NADH + H+ (R01034, EC 1.1.1.6). Catalysed by glycerol dehydrogenase: gldA (DENG_01518).
* Links D-Glyceraldehyde and D-Glycerate. D-Glyceraldehyde + NAD+ + H2O <=> D-Glycerate + NADH + H+ (R01752, EC 1.2.1.3). Catalysed by aldehyde dehydrogenase (NAD+): DENG_00232.
* Phosphatidate <=> CDP-diacylglycerol. CTP + Phosphatidate <=> Diphosphate + CDP-diacylglycerol (R01799, EC 2.7.7.41). Catalysed by phosphatidate cytidylyltransferase: cds1 (DENG_02464).
* Phosphatidate <=> 1-Acyl-sn-glycerol 3-phosphate. Phosphatidate + CoA <=> 1-Acyl-sn-glycerol 3-phosphate + Acyl-CoA (R02241, EC 2.3.1.51). Catalysed by 1-acyl-sn-glycerol-3-phosphate acyltransferase: plsC (DENG_02632).
* 1,2-Diacyl-sn-glycerol <=> Phosphatidate. ATP + 1,2-Diacyl-sn-glycerol <=> ADP + Phosphatidate (R02240, EC 2.7.1.107). Catalysed by diacylglycerol kinase (ATP): DENG_00776.
* ADP <=> ATP. ATP + NDP <=> ADP + Nucleoside triphosphate (R00331, EC 2.7.4.6). Catalysed by nucleoside-diphosphate kinase: ndk (DENG_01169).
* L-Glutamate 5-semialdehyde <=> L-Glutamyl 5-phosphate. L-Glutamate 5-semialdehyde + Orthophosphate + NADP+ <=> L-Glutamyl 5-phosphate + NADPH + H+ (R03313, EC 1.2.1.41). Catalysed by glutamate-5-semialdehyde dehydrogenase: proA (DENG_00038).
* sn-Glycerol 3-phosphate <=> Glycerone phosphate. sn-Glycerol 3-phosphate + NAD+ <=> Glycerone phosphate + NADH + H+ (R00842, EC 1.1.1.94). Catalysed by glycerol-3-phosphate dehydrogenase (NAD(P)+): gpsA (DENG_01926).
* sn-Glycerol 3-phosphate <=> Glycerone phosphate. sn-Glycerol 3-phosphate + NADP+ <=> Glycerone phosphate + NADPH + H+ (R00844, EC 1.1.1.94). Catalysed by glycerol-3-phosphate dehydrogenase (NAD(P)+): gpsA.
* sn-Glycerol 3-phosphate <=> Glycerone phosphate. sn-Glycerol 3-phosphate + Oxygen <=> Glycerone phosphate + Hydrogen peroxide (R00846, EC 1.1.3.21). Catalysed by alpha-glycerophosphate oxidase: DENG_02088.
* sn-Glycerol 3-phosphate <=> 1-Acyl-sn-glycerol 3-phosphate. Acyl phosphate + sn-Glycerol 3-phosphate <=> 1-Acyl-sn-glycerol 3-phosphate + Orthophosphate (R12241, EC 2.3.1.275). Catalysed by acyl phosphate:glycerol-3-phosphate acyltransferase: plsY (DENG_01814).
* D-Ribulose 5-phosphate <=> D-Xylulose 5-phosphate (R01529, EC 5.1.3.1). Catalysed by ribulose-phosphate 3-epimerase: rpe (DENG_03004).
* D-Fructose 6-phosphate <=> D-Fructose 1,6-bisphosphate. ATP + D-Fructose 6-phosphate <=> ADP + D-Fructose 1,6-bisphosphate (R00756, EC 2.7.1.11). Catalysed by 6-phosphofructokinase 1: pfk (DENG_01178).
* D-Fructose 1,6-bisphosphate <=> Glycerone phosphate + D-Glyceraldehyde 3-phosphate (R01068, EC 4.1.2.13). Catalysed by fructose-bisphosphate aldolase, class II: fba (DENG_01312).
* D-Glyceraldehyde 3-phosphate <=> Glycerone phosphate (R01015, EC 5.3.1.1). Catalysed by triosephosphate isomerase (TIM): tpi (DENG_02120).
* D-Glyceraldehyde 3-phosphate <=> 3-Phospho-D-glyceroyl phosphate. D-Glyceraldehyde 3-phosphate + Orthophosphate + NAD+ <=> 3-Phospho-D-glyceroyl phosphate + NADH + H+ (R01061, EC 1.2.1.12). Catalysed by glyceraldehyde 3-phosphate dehydrogenase (phosphorylating): gapdh (DENG_01693), gapdh (DENG_02122).
* D-Glyceraldehyde 3-phosphate + D-Fructose 6-phosphate <=> D-Erythrose 4-phosphate + D-Xylulose 5-phosphate. D-Fructose 6-phosphate + D-Glyceraldehyde 3-phosphate <=> D-Erythrose 4-phosphate + D-Xylulose 5-phosphate (R01067, EC 2.2.1.1). Catalysed by transketolase: tktA (DENG_01749).
* D-Glyceraldehyde 3-phosphate + Sedoheptulose 7-phosphate <=> D-Xylulose 5-phosphate + D-Ribose 5-phosphate. Sedoheptulose 7-phosphate + D-Glyceraldehyde 3-phosphate <=> D-Ribose 5-phosphate + D-Xylulose 5-phosphate (R01641, EC 2.2.1.1). Catalysed by transketolase: tktA.
* D-Ribose 5-phosphate <=> 5-Phospho-alpha-D-ribose 1-diphosphate. ATP + D-Ribose 5-phosphate <=> AMP + 5-Phospho-alpha-D-ribose 1-diphosphate (R01049, EC 2.7.6.1). Catalysed by ribose-phosphate pyrophosphokinase: prps (DENG_02175), prps (DENG_03054).
* D-Ribose 5-phosphate <=> D-Ribulose 5-phosphate (R01056, EC 5.3.1.6). Catalysed by ribose 5-phosphate isomerase A: rpiA (DENG_00173).
* D-Fructose 6-phosphate <=> D-Fructose 1,6-bisphosphate. D-Fructose 1,6-bisphosphate + H2O <=> D-Fructose 6-phosphate + Orthophosphate (R00762, EC 3.1.3.11). Catalysed by fructose-1,6-bisphosphatase III: fbp3 (DENG_01670).
* 2-Oxoadipate <=> Glutaryl-CoA. 2-Oxoadipate + CoA + NAD+ <=> Glutaryl-CoA + CO2 + NADH + H+ (R01933, EC 1.2.1.-). Catalysed by dihydrolipoyl dehydrogenase: dld.
* Deacetylcephalosporin C <=> Cephalosporin C. Cephalosporin C + H2O <=> Deacetylcephalosporin C + Acetate (R03062, EC 3.1.1.41). Catalysed by cephalosporin-C deacetylase: DENG_01381.
* 2,3,4,5-Tetrahydrodipicolinate <=> N-Acetyl-L-2-amino-6-oxopimelate. 2,3,4,5-Tetrahydrodipicolinate + Acetyl-CoA + H2O <=> N-Acetyl-L-2-amino-6-oxopimelate + CoA (R04364, EC 2.3.1.89). Catalysed by tetrahydrodipicolinate N-acetyltransferase: dapD (DENG_01271).
* L-Arginine <=> L-Citrulline. L-Arginine + H2O <=> L-Citrulline + Ammonia (R00552, EC 3.5.3.6). Catalysed by arginine deiminase: arcA (DENG_00107).
* Agmatine <=> N-Carbamoylputrescine. Agmatine + H2O <=> N-Carbamoylputrescine + Ammonia (R01416, EC 3.5.3.12). Catalysed by agmatine deiminase: DENG_00784.
* Prephenate <=> 3-(4-Hydroxyphenyl)pyruvate. Prephenate + NAD+ <=> 3-(4-Hydroxyphenyl)pyruvate + CO2 + NADH + H+ (R01728, EC 1.3.1.12). Catalysed by prephenate dehydrogenase: tyrA2 (DENG_01732).
* D-Glucose 1-phosphate <=> alpha-D-Glucose 6-phosphate (R00959, EC 5.4.2.2). Catalysed by phosphoglucomutase: pgm (DENG_02379).
* alpha-D-Glucose 6-phosphate <=> beta-D-Glucose 6-phosphate (R02739, EC 5.3.1.9). Catalysed by glucose-6-phosphate isomerase: gpi (DENG_01580).
* beta-D-Glucose 6-phosphate <=> D-Glucono-1,5-lactone 6-phosphate. beta-D-Glucose 6-phosphate + NADP+ <=> D-Glucono-1,5-lactone 6-phosphate + NADPH + H+ (R02736, EC 1.1.1.363, 1.1.1.49). Catalysed by glucose-6-phosphate 1-dehydrogenase: g6pd (DENG_01137).
* D-Glucono-1,5-lactone 6-phosphate <=> 6-Phospho-D-gluconate. D-Glucono-1,5-lactone 6-phosphate + H2O <=> 6-Phospho-D-gluconate (R02035, EC 3.1.1.31). Catalysed by 6-phosphogluconolactonase: pgl (DENG_02079).
* 6-Phospho-D-gluconate <=> D-Ribulose 5-phosphate. 6-Phospho-D-gluconate + NADP+ <=> D-Ribulose 5-phosphate + CO2 + NADPH + H+ (R01528, EC 1.1.1.44). Catalysed by 6-phosphogluconate dehydrogenase: pgd (DENG_01182), pgd (DENG_03029).
* 6-Phospho-D-gluconate <=> D-Ribulose 5-phosphate. 6-Phospho-D-gluconate + NAD+ <=> D-Ribulose 5-phosphate + CO2 + NADH + H+ (R10221, EC 1.1.1.343). Catalysed by 6-phosphogluconate dehydrogenase: pgd.
* beta-D-Glucose 6-phosphate <=> D-Glucono-1,5-lactone 6-phosphate. beta-D-Glucose 6-phosphate + NAD+ <=> D-Glucono-1,5-lactone 6-phosphate + NADH + H+ (R10907, EC 1.1.1.363). Catalysed by glucose-6-phosphate 1-dehydrogenase: g6pd.
* alpha-D-Glucose 6-phosphate <=> beta-D-Fructose 6-phosphate (R02740, EC 5.3.1.9). Catalysed by glucose-6-phosphate isomerase: gpi.
* alpha-D-Glucose 6-phosphate <=> D-Fructose 6-phosphate (R13199, EC 5.3.1.9). Catalysed by glucose-6-phosphate isomerase: gpi.
* D-Glucose 1-phosphate <=> D-Glucose 6-phosphate (R08639, EC 5.4.2.2). Catalysed by phosphoglucomutase: pgm.
* D-Glucose 6-phosphate <=> D-Glucose. ATP + D-Glucose <=> ADP + D-Glucose 6-phosphate (R00299, EC 2.7.1.2). Catalysed by glucokinase: glk (DENG_02734).
* D-Gluconic acid <=> 6-Phospho-D-gluconate. ATP + D-Gluconic acid <=> ADP + 6-Phospho-D-gluconate (R01737, EC 2.7.1.12). Catalysed by gluconokinase: gntK (DENG_03120).
* D-Glucose 6-phosphate <=> D-Fructose 6-phosphate (R00771, EC 5.3.1.9). Catalysed by glucose-6-phosphate isomerase: gpi.
* 1D-myo-Inositol 3-phosphate <=> myo-Inositol. 1D-myo-Inositol 3-phosphate + H2O <=> myo-Inositol + Orthophosphate (R01187, EC 3.1.3.25). Catalysed by myo-inositol-1(or 4)-monophosphatase: impa (DENG_02440).
* myo-Inositol <=> 2,4,6/3,5-Pentahydroxycyclohexanone. myo-Inositol + NAD+ <=> 2,4,6/3,5-Pentahydroxycyclohexanone + NADH + H+ (R01183, EC 1.1.1.18). Catalysed by myo-inositol 2-dehydrogenase / D-chiro-inositol 1-dehydrogenase: iolG (DENG_02296), iolG (DENG_02297).
* Starch <=> Maltose + Dextrin. Starch <=> Dextrin + Maltose (R02112, EC 3.2.1.133). Catalysed by cyclomaltodextrinase / maltogenic alpha-amylase / neopullulanase: nplT (DENG_01507).
* Maltodextrin <=> Maltose. Maltodextrin + H2O <=> Maltose (R11262, EC 3.2.1.133). Catalysed by cyclomaltodextrinase / maltogenic alpha-amylase / neopullulanase: nplT.
* Aminofructose 6-phosphate <=> Iminoerythrose 4-phosphate. Aminofructose 6-phosphate + D-Ribose 5-phosphate <=> Iminoerythrose 4-phosphate + Sedoheptulose 7-phosphate (R06590, EC 2.2.1.1). Catalysed by transketolase: tktA.
* AMP <=> ADP. ATP + AMP <=> 2 ADP (R00127, EC 2.7.4.3). Catalysed by adenylate kinase: adk (DENG_00205).
* IMP <=> 1-(5'-Phosphoribosyl)-5-formamido-4-imidazolecarboxamide. IMP + H2O <=> 1-(5'-Phosphoribosyl)-5-formamido-4-imidazolecarboxamide (R01127, EC 3.5.4.10). Catalysed by phosphoribosylaminoimidazolecarboxamide formyltransferase / IMP cyclohydrolase: purH (DENG_01960).
* IMP <=> Xanthosine 5'-phosphate. IMP + NAD+ + H2O <=> Xanthosine 5'-phosphate + NADH + H+ (R01130, EC 1.1.1.205). Catalysed by IMP dehydrogenase: guaB (DENG_03183).
* Xanthosine 5'-phosphate <=> Xanthine. Xanthosine 5'-phosphate + Diphosphate <=> Xanthine + 5-Phospho-alpha-D-ribose 1-diphosphate (R02142, EC 2.4.2.22, 2.4.2.8). Catalysed by hypoxanthine phosphoribosyltransferase: hprT (DENG_00243); xanthine phosphoribosyltransferase: xpt (DENG_02311).
* Xanthosine <=> Xanthine. Xanthosine + Orthophosphate <=> Xanthine + alpha-D-Ribose 1-phosphate (R02297, EC 2.4.2.1). Catalysed by purine-nucleoside phosphorylase: punA (DENG_00162); purine-nucleoside phosphorylase: deoD (DENG_00163).
* L-Asparagine <=> L-Aspartate. L-Asparagine + H2O <=> L-Aspartate + Ammonia (R00485, EC 3.5.1.1). Catalysed by L-asparaginase: ansA (DENG_01305).
* (S)-Lactate <=> Pyruvate. (S)-Lactate + NAD+ <=> Pyruvate + NADH + H+ (R00703, EC 1.1.1.27). Catalysed by L-lactate dehydrogenase: ldh (DENG_00234), ldh (DENG_00669).
* Ethanol <=> Acetaldehyde. Ethanol + NAD+ <=> Acetaldehyde + NADH + H+ (R00754, EC 1.1.1.1). Catalysed by alcohol dehydrogenase: adh (DENG_00115); acetaldehyde dehydrogenase / alcohol dehydrogenase: adhE (DENG_00950).
* 5-Phosphoribosylamine <=> 5-Phospho-alpha-D-ribose 1-diphosphate. 5-Phosphoribosylamine + Diphosphate + L-Glutamate <=> L-Glutamine + 5-Phospho-alpha-D-ribose 1-diphosphate + H2O (R01072, EC 2.4.2.14). Catalysed by amidophosphoribosyltransferase: purF (DENG_01964).
* L-Leucine <=> 4-Methyl-2-oxopentanoate. L-Leucine + 2-Oxoglutarate <=> 4-Methyl-2-oxopentanoate + L-Glutamate (R01090, EC 2.6.1.42). Catalysed by branched-chain amino acid aminotransferase: ilvE.
* alpha-D-Glucose <=> beta-D-Glucose (R01602, EC 5.1.3.3). Catalysed by aldose 1-epimerase: galM (DENG_01012), galM (DENG_01203).
* beta-D-Glucose <=> beta-D-Glucose 6-phosphate. ATP + beta-D-Glucose <=> ADP + beta-D-Glucose 6-phosphate (R01600, EC 2.7.1.2). Catalysed by glucokinase: glk.
* Apo-[acyl-carrier protein] <=> Acyl-carrier protein. CoA + Apo-[acyl-carrier protein] <=> Adenosine 3',5'-bisphosphate + Acyl-carrier protein (R01625, EC 2.7.8.7). Catalysed by holo-[acyl-carrier protein] synthase: acpS (DENG_00894).
* alpha-D-Glucose <=> alpha-D-Glucose 6-phosphate. ATP + alpha-D-Glucose <=> ADP + alpha-D-Glucose 6-phosphate (R01786, EC 2.7.1.2). Catalysed by glucokinase: glk.
* Prunasin <=> Mandelonitrile. Prunasin + H2O <=> Mandelonitrile + D-Glucose (R02558, EC 3.2.1.21). Catalysed by beta-glucosidase: bglX.
* N6-Acetyl-LL-2,6-diaminoheptanedioate <=> LL-2,6-Diaminoheptanedioate. N6-Acetyl-LL-2,6-diaminoheptanedioate + H2O <=> Acetate + LL-2,6-Diaminoheptanedioate (R02733, EC 3.5.1.47). Catalysed by N-acetyldiaminopimelate deacetylase: DENG_01272.
* Prunasin <=> Amygdalin. Prunasin + D-Glucose <=> Amygdalin + H2O (R02985, EC 3.2.1.21). Catalysed by beta-glucosidase: bglX.
* Links (S)-2-Methylbutanoyl-CoA and CoA. (S)-2-Methylbutanoyl-CoA + Enzyme N6-(dihydrolipoyl)lysine <=> CoA + [Dihydrolipoyllysine-residue (2-methylpropanoyl)transferase] S-(2-methylbutanoyl)dihydrolipoyllysine (R03174, EC 2.3.1.168). Catalysed by 2-oxoisovalerate dehydrogenase E2 component (dihydrolipoyl transacylase): bkdB (DENG_01830).
* 5-Phosphoribosylamine <=> 5'-Phosphoribosylglycinamide. ATP + 5-Phosphoribosylamine + Glycine <=> ADP + Orthophosphate + 5'-Phosphoribosylglycinamide (R04144, EC 6.3.4.13). Catalysed by phosphoribosylamine---glycine ligase: purD (DENG_01959).
* 5'-Phosphoribosylglycinamide <=> 5'-Phosphoribosyl-N-formylglycinamide. 10-Formyltetrahydrofolate + 5'-Phosphoribosylglycinamide <=> Tetrahydrofolate + 5'-Phosphoribosyl-N-formylglycinamide (R04325, EC 2.1.2.2). Catalysed by phosphoribosylglycinamide formyltransferase 1: purN (DENG_01962).
* 5'-Phosphoribosyl-N-formylglycinamide <=> 2-(Formamido)-N1-(5'-phosphoribosyl)acetamidine. ATP + 5'-Phosphoribosyl-N-formylglycinamide + L-Glutamine + H2O <=> ADP + Orthophosphate + 2-(Formamido)-N1-(5'-phosphoribosyl)acetamidine + L-Glutamate (R04463, EC 6.3.5.3). Catalysed by phosphoribosylformylglycinamidine synthase subunit PurS: purL (DENG_01967); phosphoribosylformylglycinamidine synthase subunit PurQ / glutaminase: purL; phosphoribosylformylglycinamidine synthase subunit PurL: purL (DENG_01965).
* 2-(Formamido)-N1-(5'-phosphoribosyl)acetamidine <=> Aminoimidazole ribotide. ATP + 2-(Formamido)-N1-(5'-phosphoribosyl)acetamidine <=> ADP + Orthophosphate + Aminoimidazole ribotide (R04208, EC 6.3.3.1). Catalysed by phosphoribosylformylglycinamidine cyclo-ligase: purM (DENG_01963).
* Aminoimidazole ribotide <=> 5-Carboxyamino-1-(5-phospho-D-ribosyl)imidazole. ATP + Aminoimidazole ribotide + HCO3- <=> ADP + Orthophosphate + 5-Carboxyamino-1-(5-phospho-D-ribosyl)imidazole (R07404, EC 6.3.4.18). Catalysed by 5-(carboxyamino)imidazole ribonucleotide synthase: purK (DENG_01970), purK (DENG_02309).
* 5-Carboxyamino-1-(5-phospho-D-ribosyl)imidazole <=> 1-(5-Phospho-D-ribosyl)-5-amino-4-imidazolecarboxylate (R07405, EC 5.4.99.18). Catalysed by 5-(carboxyamino)imidazole ribonucleotide mutase: purE (DENG_01971).
* 1-(5-Phospho-D-ribosyl)-5-amino-4-imidazolecarboxylate <=> 1-(5'-Phosphoribosyl)-5-amino-4-(N-succinocarboxamide)-imidazole. ATP + 1-(5-Phospho-D-ribosyl)-5-amino-4-imidazolecarboxylate + L-Aspartate <=> ADP + Orthophosphate + 1-(5'-Phosphoribosyl)-5-amino-4-(N-succinocarboxamide)-imidazole (R04591, EC 6.3.2.6). Catalysed by phosphoribosylaminoimidazole-succinocarboxamide synthase: purC (DENG_01968).
* 1-(5'-Phosphoribosyl)-5-amino-4-(N-succinocarboxamide)-imidazole <=> 1-(5'-Phosphoribosyl)-5-amino-4-imidazolecarboxamide. 1-(5'-Phosphoribosyl)-5-amino-4-(N-succinocarboxamide)-imidazole <=> Fumarate + 1-(5'-Phosphoribosyl)-5-amino-4-imidazolecarboxamide (R04559, EC 4.3.2.2). Catalysed by adenylosuccinate lyase: purB (DENG_02308).
* 1-(5'-Phosphoribosyl)-5-amino-4-imidazolecarboxamide <=> 1-(5'-Phosphoribosyl)-5-formamido-4-imidazolecarboxamide. 10-Formyltetrahydrofolate + 1-(5'-Phosphoribosyl)-5-amino-4-imidazolecarboxamide <=> Tetrahydrofolate + 1-(5'-Phosphoribosyl)-5-formamido-4-imidazolecarboxamide (R04560, EC 2.1.2.3). Catalysed by phosphoribosylaminoimidazolecarboxamide formyltransferase / IMP cyclohydrolase: purH.
* N6-Acetyl-LL-2,6-diaminoheptanedioate <=> N-Acetyl-L-2-amino-6-oxopimelate. N6-Acetyl-LL-2,6-diaminoheptanedioate + 2-Oxoglutarate <=> N-Acetyl-L-2-amino-6-oxopimelate + L-Glutamate (R04467, EC 2.6.1.-). Catalysed by aminotransferase: patA (DENG_01884).
* Links Sinigrin and Sinigrin-6-phosphate. Sinigrin + Protein N(pi)-phospho-L-histidine <=> Sinigrin-6-phosphate + Protein histidine (R13791, EC 2.7.1.-). Catalysed by beta-glucoside PTS system EIICBA component: bglF (DENG_00254), bglF (DENG_01775), bglF (DENG_02536).
* UDP-glucose <=> D-Glucose 1-phosphate. UTP + D-Glucose 1-phosphate <=> Diphosphate + UDP-glucose (R00289, EC 2.7.7.9). Catalysed by UTP--glucose-1-phosphate uridylyltransferase: ugp2 (DENG_01925).
* D-Fructose <=> D-Fructose 6-phosphate. ATP + D-Fructose <=> ADP + D-Fructose 6-phosphate (R00760, EC 2.7.1.4). Catalysed by fructokinase: scrK (DENG_01321).
* Sucrose <=> D-Fructose. Sucrose + H2O <=> D-Fructose + D-Glucose (R00801, EC 3.2.1.20, 3.2.1.26). Catalysed by alpha-glucosidase: malZ (DENG_01509), malZ (DENG_01770); beta-fructofuranosidase: sacA (DENG_01771).
* (S)-3-Methyl-2-oxopentanoic acid + Enzyme N6-(lipoyl)lysine <=> [Dihydrolipoyllysine-residue (2-methylpropanoyl)transferase] S-(2-methylbutanoyl)dihydrolipoyllysine + CO2 (R04225, EC 1.2.4.4). Catalysed by 2-oxoisovalerate dehydrogenase E1 component subunit alpha: bkdA1 (DENG_01832); 2-oxoisovalerate dehydrogenase E1 component subunit beta: bkdA2 (DENG_01831).
* Enzyme N6-(dihydrolipoyl)lysine + NAD+ <=> Enzyme N6-(lipoyl)lysine + NADH + H+ (R07618, EC 1.8.1.4). Catalysed by dihydrolipoyl dehydrogenase: dld.
* Sinigrin-6-phosphate + H2O <=> Allyl isothiocyanate + Sulfate + D-Glucose 6-phosphate (R13792, EC 3.2.1.86). Catalysed by 6-phospho-beta-glucosidase: bglA (DENG_00255), bglA (DENG_00256), bglA (DENG_00276), bglB (DENG_01153), DENG_01389, DENG_01774, DENG_02535.

Other genes on the map
* ppdK (DENG_01158): Pyruvate phosphate dikinase [K01006; EC 2.7.9.1]
* plsX (DENG_02994): Phosphate acyltransferase [K03621; EC 2.3.1.274]

Modules complete in this genome
* Cysteine biosynthesis, serine => cysteine (M00021)
* C10-C20 isoprenoid biosynthesis, bacteria (M00364)
* Pantothenate biosynthesis, valine/L-aspartate => pantothenate (M00119)
* Threonine biosynthesis, aspartate => homoserine => threonine (M00018)
* dTDP-L-Rha biosynthesis, Glc-1P => dTDP-L-Rha (M00793)

Related pathways
* Glycolysis / Gluconeogenesis; Citrate cycle (TCA cycle); Pentose phosphate pathway; Ascorbate and aldarate metabolism; Ubiquinone and other terpenoid-quinone biosynthesis; Arginine biosynthesis; Purine metabolism; Alanine, aspartate and glutamate metabolism; Glycine, serine and threonine metabolism; Monobactam biosynthesis; Cysteine and methionine metabolism; Valine, leucine and isoleucine degradation; Valine, leucine and isoleucine biosynthesis; Lysine biosynthesis; Penicillin and cephalosporin biosynthesis; Carbapenem biosynthesis; Tryptophan metabolism; Phenylalanine, tyrosine and tryptophan biosynthesis; Cyanoamino acid metabolism; Starch and sucrose metabolism; Streptomycin biosynthesis; Polyketide sugar unit biosynthesis; Acarbose and validamycin biosynthesis; Glycerophospholipid metabolism; Glyoxylate and dicarboxylate metabolism; Butanoate metabolism; Riboflavin metabolism; Pantothenate and CoA biosynthesis; Porphyrin metabolism; Terpenoid backbone biosynthesis; Biosynthesis of various plant secondary metabolites
